One subsystem of Gut microbiome atlas model msp_1286, a genome-scale metabolic model of [Acidaminococcus] sp. CAG:917 (metagenomic species pangenome msp_1286): 19 reactions.
The model file names no subsystems; reactions are grouped by the subsystem or pathway that their identifiers have in BiGG, VMH, KEGG or MetaCyc, so a group may be only a fragment of its pathway.

- Pyruvate + TPP + H+ => CO2 + 2-Hydroxyethyl-ThPP in the cytosol. pyruvate:thiamin diphosphate acetaldehydetransferase (EC 1.2.4.1, 2.2.1.6, 4.1.1.1), no gene assigned.
- ATP + CoA + Acetate + H+ => PPi + AMP + Acetyl-CoA in the cytosol. Acetate:CoA ligase (AMP-forming) (EC 6.2.1.1), no gene assigned.
- Acetyl-CoA + Dihydrolipoamide <=> CoA + S-Acetyldihydrolipoamide in the cytosol. acetyl-CoA:enzyme N6-(dihydrolipoyl)lysine S-acetyltransferase (EC 2.3.1.12), no gene assigned.
- Oxaloacetate + GTP + H+ => CO2 + GDP + Phosphoenolpyruvate in the cytosol. GTP:oxaloacetate carboxy-lyase (transphosphorylating) (EC 4.1.1.32), no gene assigned.
- NADH + Pyruvate + H+ => NAD + L-Lactate in the cytosol. (S)-Lactate:NAD+ oxidoreductase (EC 1.1.1.27), no gene assigned.
- Oxaloacetate + H+ + ITP => CO2 + Phosphoenolpyruvate + IDP in the cytosol. ITP:oxaloacetate carboxy-lyase (transphosphorylating) (EC 4.1.1.32), no gene assigned.
- NAD + Ethanol <=> NADH + H+ + Acetaldehyde in the cytosol. Ethanol:NAD+ oxidoreductase (EC 1.1.1.1, 1.1.1.71), no gene assigned.
- Glucose-1-phosphate <=> D-glucose-6-phosphate in the cytosol. alpha-D-Glucose 1-phosphate 1,6-phosphomutase (EC 5.4.2.2, 5.4.2.5), no gene assigned.
- D-glucose-6-phosphate <=> beta-D-Glucose 6-phosphate in the cytosol. alpha-D-Glucose 6-phosphate ketol-isomerase (EC 5.1.3.15, 5.3.1.9), no gene assigned.
- beta-D-Glucose 6-phosphate <=> D-fructose-6-phosphate in the cytosol. beta-D-Glucose 6-phosphate ketol-isomerase (EC 5.3.1.9), no gene assigned.
- Glyceraldehyde3-phosphate <=> Glycerone-phosphate in the cytosol. D-Glyceraldehyde-3-phosphate ketol-isomerase (EC 5.3.1.1), no gene assigned.
- NAD + Phosphate + Glyceraldehyde3-phosphate <=> NADH + 1,3-Bisphospho-D-glycerate in the cytosol. D-Glyceraldehyde-3-phosphate:NAD+ oxidoreductase(phosphorylating) (EC 1.2.1.12, 1.2.1.13, 1.2.1.59), no gene assigned.
- ADP + 1,3-Bisphospho-D-glycerate => ATP + H+ + 3-Phosphoglycerate in the cytosol. ATP:3-phospho-D-glycerate 1-phosphotransferase (EC 2.7.2.3), no gene assigned.
- 2-Phospho-D-glycerate <=> 3-Phosphoglycerate in the cytosol. 2-Phospho-D-glycerate 2,3-phosphomutase (EC 5.4.2.1, 5.4.2.4), no gene assigned.
- D-Glucose <=> beta-D-Glucose in the cytosol. alpha-D-Glucose 1-epimerase (EC 5.1.3.3), no gene assigned.
- ATP + beta-D-Glucose => ADP + beta-D-Glucose 6-phosphate in the cytosol. ATP:D-glucose 6-phosphotransferase (EC 2.7.1.1, 2.7.1.2), no gene assigned.
- H2O + Arbutin-6P => Quinol + beta-D-Glucose 6-phosphate in the cytosol. Arbutin 6-phosphate glucohydrolase (EC 3.2.1.86), no gene assigned.
- H2O + Salicin-6P => beta-D-Glucose 6-phosphate + Saligenin in the cytosol. Salicin 6-phosphate glucohydrolase (EC 3.2.1.86), no gene assigned.
- CoA + Pyruvate + 2 Oxidizedferredoxin => CO2 + Acetyl-CoA + 2 H+ + 2 Reducedferredoxin in the cytosol. pyruvate:ferredoxin 2-oxidoreductase (CoA-acetylating) (EC 1.2.7.1), no gene assigned.

Subsystem: Glycolysis / Gluconeogenesis